Gut microbiome atlas model msp_0906: D-Arginine and D-ornithine metabolism
Organism: [Clostridium] sp. 2789STDY5834924 (metagenomic species pangenome msp_0906)
3 reactions.
The model file names no subsystems; reactions are grouped by the subsystem or pathway that their identifiers have in BiGG, VMH, KEGG or MetaCyc, so a group may be only a fragment of its pathway.

reaction | equation | compartment | EC | gene rule | PMID
D-threo-2,4-diaminopentanoate:NADP+ oxidoreductase(phosphorylating) | H2O + NADP + 2,4-Diaminopentanoate ⇌ NADPH + NH3 + H+ + 2-Amino-4-oxopentanoate | cytosol | 1.2.1.12, 1.4.1.12 | - | -
D-Ornithine:2-oxoglutarate aminotransferase | D-Ornithine + 2-Oxo acid ⇌ H+ + 2-Oxo-5-aminovalerate + D-Amino acid | cytosol | 2.6.1.21 | - | -
D-Arginine:2-oxoglutarate aminotransferase | D-Arginine + 2-Oxo acid ⇌ H+ + 2-Oxo-5-guanidinopentanoate + D-Amino acid | cytosol | 2.6.1.21 | - | -